A KEGG organism pathway
Organism: Pseudoalteromonas sp. Bsw20308 (Prokaryotes > Bacteria > other Gammaproteobacteria > Pseudoalteromonas)
Projected from a reference pathway through KEGG orthologs, so not all of it need apply to this organism.

Reaction sequence 1 (genes listed for only part of it):
1) D-Glucose 1-phosphate => dTDP-glucose. dTTP + D-Glucose 1-phosphate <=> Diphosphate + dTDP-glucose (R02328, EC 2.7.7.24). Catalysed by glucose-1-phosphate thymidylyltransferase: D172_015400.
2) dTDP-glucose => dTDP-4-oxo-6-deoxy-D-glucose. dTDP-glucose <=> dTDP-4-oxo-6-deoxy-D-glucose + H2O (R06513, EC 4.2.1.46). Catalysed by dTDP-glucose 4,6-dehydratase: D172_015405.
3) dTDP-4-oxo-6-deoxy-D-glucose <=> dTDP-4-dehydro-beta-L-rhamnose (R06514, EC 5.1.3.13). Catalysed by dTDP-4-dehydrorhamnose 3,5-epimerase: D172_015395.
4) dTDP-4-dehydro-beta-L-rhamnose => dTDP-L-rhamnose. Reaction R02777. No gene is listed for this step.

Further reactions:
- D-Glucose 1-phosphate <=> D-Glucose 6-phosphate (R08639, EC 5.4.2.2). Catalysed by phosphoglucomutase: D172_008410.
- 1D-myo-Inositol 3-phosphate => myo-Inositol. 1D-myo-Inositol 3-phosphate + H2O <=> myo-Inositol + Orthophosphate (R01187, EC 3.1.3.25). Catalysed by myo-inositol-1(or 4)-monophosphatase: D172_002030.
- D-Glucose => D-Glucose 6-phosphate. ATP + D-Glucose <=> ADP + D-Glucose 6-phosphate (R00299, EC 2.7.1.2). Catalysed by glucokinase: D172_009785.

This pathway is Streptomycin biosynthesis - Pseudoalteromonas sp. Bsw20308.
KEGG pathway pbw00521
Class: Metabolism > Biosynthesis of other secondary metabolites

Streptomycin is an aminocyclitol-aminoglycoside antibiotic produced by Streptomyces griseus. Streptomycin consists of aminocyclitol (streptidine), 6-deoxyhexose (streptose), and N-methyl-L-glucosamine moieties, which are formed by independent biosynthetic pathways. All of the moieties are derived from D-glucose. The streptidine moiety is synthesized via myo-inositol, which is then oxidized at C-1 and transaminated to give scyllo-inosamine. After phosphorylation, the compound is transamidinated by arginine. The same procedure is repeated at the C-3 position. The streptose moiety is made from D-glucose via a dTDP-glucose pathway. The exact biosynthetic route for the N-methyl-L-glucosamine moiety is unknown, though the biosynthetic gene cluster have been proposed.
